Pathway: Biosynthesis of secondary metabolites - Cicer arietinum (chickpea) (part 5 of 5)
KEGG pathway cam01110
Organism: Cicer arietinum (chickpea) (Eukaryotes > Plants > Eudicots > Pea family)
Projected from a reference pathway through KEGG orthologs, so not all of it need apply to this organism.

Further reactions
- Medicarpin <=> (-)-Vestitol. Medicarpin + NADPH + H+ <=> (-)-Vestitol + NADP+ (R07739, EC 1.23.1.-). Catalysed by pterocarpan reductase: 101508382.
- Abscisate <=> 8'-Hydroxyabscisate. Abscisate + [Reduced NADPH---hemoprotein reductase] + Oxygen <=> 8'-Hydroxyabscisate + [Oxidized NADPH---hemoprotein reductase] + H2O (R07202, EC 1.14.14.137). Catalysed by (+)-abscisic acid 8'-hydroxylase: 101490679, 101499787, 101500873, 101501203, 101505927, 101506315, 101507107.
- Abscisate <=> Abscisic acid glucose ester. Abscisate + UDP-glucose <=> Abscisic acid glucose ester + UDP (R07575, EC 2.4.1.263). Catalysed by abscisate beta-glucosyltransferase: 140918592.
- dTDP-L-rhamnose <=> dTDP-4-oxo-6-deoxy-D-glucose. dTDP-L-rhamnose + NADP+ <=> dTDP-4-oxo-6-deoxy-D-glucose + NADPH + H+ (R08935, EC 1.1.1.-). Catalysed by 3,5-epimerase/4-reductase: 101505867.
- (6E)-8-Hydroxygeraniol <=> (6E)-8-Oxogeranial. (6E)-8-Hydroxygeraniol + 2 NADP+ <=> (6E)-8-Oxogeranial + 2 NADPH + 2 H+ (R08499, EC 1.1.1.324). Catalysed by 8-hydroxygeraniol dehydrogenase: 101510015, 101510334, 101510666, 101511296.
- Geranyl diphosphate <=> all-trans-Nonaprenyl diphosphate. Geranyl diphosphate + 7 Isopentenyl diphosphate <=> all-trans-Nonaprenyl diphosphate + 7 Diphosphate (R09250, EC 2.5.1.84). Catalysed by all-trans-nonaprenyl-diphosphate synthase: 101502183.
- Liquiritigenin <=> 6,7,4'-Trihydroxyflavanone. Liquiritigenin + NADPH + H+ + Oxygen <=> 6,7,4'-Trihydroxyflavanone + NADP+ + H2O (R07711, EC 1.14.13.-). Catalysed by flavonoid 6-hydroxylase: 101504626.
- 6,7,4'-Trihydroxyflavanone <=> 2,6,7,4'-Tetrahydroxyisoflavanone. 6,7,4'-Trihydroxyflavanone + Oxygen + [Reduced NADPH---hemoprotein reductase] <=> 2,6,7,4'-Tetrahydroxyisoflavanone + H2O + [Oxidized NADPH---hemoprotein reductase] (R07715, EC 1.14.14.87). Catalysed by 2-hydroxyisoflavanone synthase: CYP93C3, 101495803.
- Genistein <=> Biochanin A. S-Adenosyl-L-methionine + Genistein <=> S-Adenosyl-L-homocysteine + Biochanin A (R02931, EC 2.1.1.46, 2.1.1.212). Catalysed by 2,7,4'-trihydroxyisoflavanone 4'-O-methyltransferase / isoflavone 4'-O-methyltransferase: 101494507, 101494823, 101495151.
- delta-Carotene <=> epsilon-Carotene (R07840, EC 5.5.1.18). Catalysed by lycopene epsilon-cyclase: 101509804.
- beta-Carotene <=> 9-cis-beta-Carotene (R10282, EC 5.2.1.14). Catalysed by beta-carotene isomerase: 101489176, 101500933.
- 9-cis-beta-Carotene <=> 9-cis-10'-Apo-beta-carotenal. 9-cis-beta-Carotene + Oxygen <=> 9-cis-10'-Apo-beta-carotenal + beta-Ionone (R10557, EC 1.13.11.68). Catalysed by 9-cis-beta-carotene 9',10'-cleaving dioxygenase: 101493391.
- 9-cis-10'-Apo-beta-carotenal <=> Carlactone. 9-cis-10'-Apo-beta-carotenal + 2 Oxygen <=> Carlactone + (2E,4E,6E)-7-Hydroxy-4-methylhepta-2,4,6-trienal (R10558, EC 1.13.11.69). Catalysed by carlactone synthase / all-trans-10'-apo-beta-carotenal 13,14-cleaving dioxygenase: 101497957.
- Links Echinenone and 3'-Hydroxyechinenone. Echinenone + 2 Reduced ferredoxin + H+ + Oxygen <=> 3'-Hydroxyechinenone + 2 Oxidized ferredoxin + H2O (R07561, EC 1.14.15.24). Catalysed by beta-carotene 3-hydroxylase: 101509699, 101511972.
- Links 3'-Hydroxyechinenone and Adonixanthin. 3'-Hydroxyechinenone + 2 Reduced ferredoxin + H+ + Oxygen <=> Adonixanthin + 2 Oxidized ferredoxin + H2O (R07569, EC 1.14.15.24). Catalysed by beta-carotene 3-hydroxylase: 101509699, 101511972.
- Echinenone <=> 3-Hydroxyechinenone. Echinenone + 2 Reduced ferredoxin + H+ + Oxygen <=> 3-Hydroxyechinenone + 2 Oxidized ferredoxin + H2O (R07562, EC 1.14.15.24). Catalysed by beta-carotene 3-hydroxylase: 101509699, 101511972.
- 3-Hydroxyechinenone <=> Adonixanthin. 3-Hydroxyechinenone + 2 Reduced ferredoxin + H+ + Oxygen <=> Adonixanthin + 2 Oxidized ferredoxin + H2O (R07570, EC 1.14.15.24). Catalysed by beta-carotene 3-hydroxylase: 101509699, 101511972.
- Violaxanthin <=> Capsorubin (R07320, EC 5.3.99.8). Catalysed by capsanthin/capsorubin synthase: 101501945.
- Antheraxanthin <=> Capsanthin (R07321, EC 5.3.99.8). Catalysed by capsanthin/capsorubin synthase: 101501945.
- Dihydrokaempferol <=> Taxifolin. Dihydrokaempferol + [Reduced NADPH---hemoprotein reductase] + Oxygen <=> Taxifolin + [Oxidized NADPH---hemoprotein reductase] + H2O (R03124, EC 1.14.14.81, 1.14.14.82). Catalysed by flavonoid 3'-monooxygenase: 101507543, 101510693; flavonoid 3',5'-hydroxylase: 101503703.
- Dihydrokaempferol <=> Kaempferol. Dihydrokaempferol + 2-Oxoglutarate + Oxygen <=> Kaempferol + Succinate + CO2 + H2O (R03126, EC 1.14.20.6). Catalysed by flavonol synthase: 101504604, 101509377.
- Kaempferol <=> Quercetin. Kaempferol + [Reduced NADPH---hemoprotein reductase] + Oxygen <=> Quercetin + [Oxidized NADPH---hemoprotein reductase] + H2O (R06538, EC 1.14.14.81, 1.14.14.82). Catalysed by flavonoid 3'-monooxygenase: 101507543, 101510693; flavonoid 3',5'-hydroxylase: 101503703.
- Kaempferol 3-O-glucoside <=> Kaempferol 3-O-beta-D-glucosyl-(1->2)-beta-D-glucoside. Kaempferol 3-O-glucoside + UDP-glucose <=> Kaempferol 3-O-beta-D-glucosyl-(1->2)-beta-D-glucoside + UDP (R06804, EC 2.4.1.239). Catalysed by flavonol-3-O-glucoside/galactoside glucosyltransferase: UGT79B27, 101505166, UGT79B24, 101505816, UGT79B25, UGT79B23, UGT79B26, UGT79B22, UGT79B21.
- Kaempferol 3-O-glucoside <=> Kaempferol-3-O-rutinoside. Kaempferol 3-O-glucoside + UDP-L-rhamnose <=> Kaempferol-3-O-rutinoside + UDP (R12046, EC 2.4.1.159). Catalysed by flavonol-3-O-glucoside L-rhamnosyltransferase: UGT79A5.
- Kaempferol-3-O-galactoside <=> Kaempferol 3-O-beta-D-glucosylgalactoside. Kaempferol-3-O-galactoside + UDP-glucose <=> Kaempferol 3-O-beta-D-glucosylgalactoside + UDP (R08128, EC 2.4.1.-). Catalysed by flavonol-3-O-glucoside/galactoside glucosyltransferase: UGT79B27, 101505166, UGT79B24, 101505816, UGT79B25, UGT79B23, UGT79B26, UGT79B22, UGT79B21.
- cis-3,4-Leucopelargonidin <=> Dihydrokaempferol. cis-3,4-Leucopelargonidin + 2-Oxoglutarate + Oxygen <=> Dihydrokaempferol + Succinate + CO2 + H2O (R06540, EC 1.14.20.4). Catalysed by anthocyanidin synthase: 101511289.
- cis-3,4-Leucopelargonidin <=> Afzelechin. cis-3,4-Leucopelargonidin + NADPH + H+ <=> Afzelechin + NADP+ + H2O (R06615, EC 1.17.1.3). Catalysed by leucoanthocyanidin reductase: 101493305.
- Fe-coproporphyrin III <=> Coproporphyrin III. Fe-coproporphyrin III + 2 H+ <=> Coproporphyrin III + Fe2+ (R11329, EC 4.99.1.9). Catalysed by protoporphyrin/coproporphyrin ferrochelatase: 101494913, 101507238, 101509199, 101515447.
- Aminofructose 6-phosphate <=> Iminoerythrose 4-phosphate. Aminofructose 6-phosphate + D-Ribose 5-phosphate <=> Iminoerythrose 4-phosphate + Sedoheptulose 7-phosphate (R06590, EC 2.2.1.1). Catalysed by transketolase: 101500139, 101511760.
- Cadaverine <=> 5-Aminopentanal. Cadaverine + H2O + Oxygen <=> 5-Aminopentanal + Ammonia + Hydrogen peroxide (R06740, EC 1.4.3.21). Catalysed by primary-amine oxidase: 101491487, 101491799, 101494680, 101494998, 101507021, 101507416, 101511923, 101512543.
- AMP <=> ADP. ADP + H2O <=> AMP + Orthophosphate (R00122, EC 3.6.1.5). Catalysed by apyrase: 101497346; apyrase: 101494121, 101498578, 101499461.
- AMP <=> ADP. ATP + AMP <=> 2 ADP (R00127, EC 2.7.4.3). Catalysed by adenylate kinase: 101490478, 101491838, 101496370, 101509210, 101510129, 101513480; adenylate kinase: 101494405, 101509100.
- AMP <=> IMP. AMP + H2O <=> IMP + Ammonia (R00181, EC 3.5.4.6). Catalysed by AMP deaminase: 101492733, 101500140, 101503128.
- IMP <=> 1-(5'-Phosphoribosyl)-5-formamido-4-imidazolecarboxamide. IMP + H2O <=> 1-(5'-Phosphoribosyl)-5-formamido-4-imidazolecarboxamide (R01127, EC 3.5.4.10). Catalysed by phosphoribosylaminoimidazolecarboxamide formyltransferase / IMP cyclohydrolase: 101494059.
- IMP <=> Xanthosine 5'-phosphate. IMP + NAD+ + H2O <=> Xanthosine 5'-phosphate + NADH + H+ (R01130, EC 1.1.1.205). Catalysed by IMP dehydrogenase: 101505413.
- Xanthosine 5'-phosphate <=> Xanthine. Xanthosine 5'-phosphate + Diphosphate <=> Xanthine + 5-Phospho-alpha-D-ribose 1-diphosphate (R02142, EC 2.4.2.8). Catalysed by hypoxanthine phosphoribosyltransferase: 101506295.
- Xanthosine 5'-phosphate <=> Xanthosine. Xanthosine 5'-phosphate + H2O <=> Xanthosine + Orthophosphate (R02719, EC 3.1.3.5). Catalysed by 5'/3'-nucleotidase: 101488224, 101493738, 101511091.
- L-Asparagine <=> L-Aspartate. L-Asparagine + H2O <=> L-Aspartate + Ammonia (R00485, EC 3.5.1.1). Catalysed by L-asparaginase / beta-aspartyl-peptidase: 101492649, 101507008, 101510278.
- Sulfate <=> Adenylyl sulfate. ATP + Sulfate <=> Diphosphate + Adenylyl sulfate (R00529, EC 2.7.7.4). Catalysed by 3'-phosphoadenosine 5'-phosphosulfate synthase: 101497289, 101503110.
- L-Asparagine <=> L-Aspartate. ATP + L-Aspartate + L-Glutamine + H2O <=> AMP + Diphosphate + L-Asparagine + L-Glutamate (R00578, EC 6.3.5.4). Catalysed by asparagine synthase (glutamine-hydrolysing): 101493653, 101504705, 101506916.
- N-Acetylornithine <=> L-Ornithine. N-Acetylornithine + H2O <=> Acetate + L-Ornithine (R00669, EC 3.5.1.14, 3.5.1.16). Catalysed by acetylornithine deacetylase: 101505292; aminoacylase: 101489624.
- (S)-Lactate <=> Pyruvate. (S)-Lactate + NAD+ <=> Pyruvate + NADH + H+ (R00703, EC 1.1.1.27). Catalysed by L-lactate dehydrogenase: 101495118, 101498137.
- Ethanol <=> Acetaldehyde. Ethanol + NADP+ <=> Acetaldehyde + NADPH + H+ (R00746, EC 1.1.1.2). Catalysed by alcohol dehydrogenase (NADP+): 101488690, 101495650, 101498426, 101499451, 101504247, 101508626, 101510508.
- Ethanol <=> Acetaldehyde. Ethanol + NAD+ <=> Acetaldehyde + NADH + H+ (R00754, EC 1.1.1.1). Catalysed by alcohol dehydrogenase: 101497153, 101511406; S-(hydroxymethyl)glutathione dehydrogenase / alcohol dehydrogenase: 101489836, 101496861, 101499075, 101507053, 101510210, 101512499, 101514154; alcohol dehydrogenase class-P: 101488535, 101488883.
- 5-Phosphoribosylamine <=> 5-Phospho-alpha-D-ribose 1-diphosphate. 5-Phosphoribosylamine + Diphosphate + L-Glutamate <=> L-Glutamine + 5-Phospho-alpha-D-ribose 1-diphosphate + H2O (R01072, EC 2.4.2.14). Catalysed by amidophosphoribosyltransferase: 101490699, 101506531.
- L-Leucine <=> 4-Methyl-2-oxopentanoate. L-Leucine + 2-Oxoglutarate <=> 4-Methyl-2-oxopentanoate + L-Glutamate (R01090, EC 2.6.1.42). Catalysed by branched-chain amino acid aminotransferase: 101491461, 101496337, 101498090, 101498640, 101510007.
- Butanoyl-CoA <=> Crotonoyl-CoA. Butanoyl-CoA + FAD <=> FADH2 + Crotonoyl-CoA (R01175, EC 1.3.8.7). Catalysed by acyl-CoA dehydrogenase: 101506672.
- L-Asparagine <=> 3-Cyano-L-alanine. L-Asparagine <=> 3-Cyano-L-alanine + H2O (R01267, EC 3.5.5.4, 4.2.1.65). Catalysed by beta-cyano-L-alanine hydratase/nitrilase: 101500877.
- alpha-D-Glucose <=> beta-D-Glucose (R01602, EC 5.1.3.3). Catalysed by aldose 1-epimerase: 101489028, 101493281, 101514398.
- beta-D-Glucose <=> beta-D-Glucose 6-phosphate. ATP + beta-D-Glucose <=> ADP + beta-D-Glucose 6-phosphate (R01600, EC 2.7.1.1). Catalysed by hexokinase: 101489163, 101489792, 101494379, 101494846, 101500811, 101513398.
- alpha-D-Glucose <=> alpha-D-Glucose 6-phosphate. ATP + alpha-D-Glucose <=> ADP + alpha-D-Glucose 6-phosphate (R01786, EC 2.7.1.1). Catalysed by hexokinase: 101489163, 101489792, 101494379, 101494846, 101500811, 101513398.
- (S)-3-Hydroxybutanoyl-CoA <=> Acetoacetyl-CoA. (S)-3-Hydroxybutanoyl-CoA + NAD+ <=> Acetoacetyl-CoA + NADH + H+ (R01975, EC 1.1.1.35). Catalysed by enoyl-CoA hydratase/3-hydroxyacyl-CoA dehydrogenase: 101492255, 101492731, 101509552.
- 2-Hexaprenyl-3-methyl-5-hydroxy-6-methoxy-1,4-benzoquinone <=> Ubiquinone-6. 2-Hexaprenyl-3-methyl-5-hydroxy-6-methoxy-1,4-benzoquinone + S-Adenosyl-L-methionine <=> Ubiquinone-6 + S-Adenosyl-L-homocysteine (R02175, EC 2.1.1.64). Catalysed by polyprenyldihydroxybenzoate methyltransferase / 3-demethylubiquinol 3-O-methyltransferase: 101514643.
- N-Acetylornithine <=> N-Acetyl-L-glutamate 5-semialdehyde. N-Acetylornithine + 2-Oxoglutarate <=> N-Acetyl-L-glutamate 5-semialdehyde + L-Glutamate (R02283, EC 2.6.1.11). Catalysed by acetylornithine aminotransferase: 101512694.
- Cinnamaldehyde <=> Cinnamoyl-CoA. Cinnamaldehyde + CoA + NADP+ <=> Cinnamoyl-CoA + NADPH + H+ (R02506, EC 1.2.1.44). Catalysed by cinnamoyl-CoA reductase: 101489660, 101497779.
- (+)-Neomenthol <=> (-)-Menthone. (+)-Neomenthol + NADP+ <=> (-)-Menthone + NADPH + H+ (R02548, EC 1.1.1.208). Catalysed by (+)-neomenthol dehydrogenase: 101491811, 101492139, 101496620, 101496709, 101498226, 101501892, 101510344, 105852600.
- Prunasin <=> Mandelonitrile. Prunasin + H2O <=> Mandelonitrile + D-Glucose (R02558, EC 3.2.1.21). Catalysed by beta-glucosidase: 101488394, 101488720, 101490630, 101491385, 101491699, 101492014, 101492350, 101492683, 101497475, 101500576, 101501237, 101501627, Bglc-2, 101503713, 101503882, 101506028, 101506664, 101507775, 101509435, 101511695, 101512862, 101513528, 101514443, 101514769, 101515176, 101515322, 105851087; beta-glucosidase: 101494644, 101495037, 101507341, 101507649, 101510720, 101513999, 101514797, 113785395; beta-glucosidase: 101490358, 101492242, 101501316, 101510414.
- Long-chain acyl-CoA <=> Long-chain fatty acid. Long-chain acyl-CoA + H2O <=> Long-chain fatty acid + CoA (R09450, EC 3.1.2.2). Catalysed by acyl-coenzyme A thioesterase 1/2/4: 101502727, 101509679.
- Long-chain acyl-CoA <=> Wax ester (R09474, EC 2.3.1.20). Catalysed by diacylglycerol/phytol O-acyltransferase: 101491120, 101499765.
- Long-chain acyl-CoA <=> Long-chain alcohol. Long-chain acyl-CoA + 2 NADPH + 2 H+ <=> Long-chain alcohol + 2 NADP+ + CoA (R10104, EC 1.2.1.84). Catalysed by alcohol-forming fatty acyl-CoA reductase: 101490121, 101499512, 101501963, 101502000, 101502609, 101509431, 101510517, 101510781, 101510844.
- Tropine <=> Tropinone. Tropine + NADP+ <=> Tropinone + NADPH + H+ (R02832, EC 1.1.1.206). Catalysed by tropinone reductase I: 101495302, 101512650, 101512758, 101515254, 101515576.
- Prunasin <=> Amygdalin. Prunasin + D-Glucose <=> Amygdalin + H2O (R02985, EC 3.2.1.21). Catalysed by beta-glucosidase: 101488394, 101488720, 101490630, 101491385, 101491699, 101492014, 101492350, 101492683, 101497475, 101500576, 101501237, 101501627, Bglc-2, 101503713, 101503882, 101506028, 101506664, 101507775, 101509435, 101511695, 101512862, 101513528, 101514443, 101514769, 101515176, 101515322, 105851087; beta-glucosidase: 101494644, 101495037, 101507341, 101507649, 101510720, 101513999, 101514797, 113785395; beta-glucosidase: 101490358, 101492242, 101501316, 101510414.
- (S)-3-Hydroxybutanoyl-CoA <=> Crotonoyl-CoA. (S)-3-Hydroxybutanoyl-CoA <=> Crotonoyl-CoA + H2O (R03026, EC 4.2.1.17). Catalysed by enoyl-CoA hydratase: 101501633; enoyl-CoA hydratase/3-hydroxyacyl-CoA dehydrogenase: 101492255, 101492731, 101509552.
- (S)-2-Methylbutanoyl-CoA <=> 2-Methylbut-2-enoyl-CoA. (S)-2-Methylbutanoyl-CoA + Acceptor <=> 2-Methylbut-2-enoyl-CoA + Reduced acceptor (R03172, EC 1.3.8.7). Catalysed by acyl-CoA dehydrogenase: 101506672.
- Links (S)-2-Methylbutanoyl-CoA and CoA. (S)-2-Methylbutanoyl-CoA + Enzyme N6-(dihydrolipoyl)lysine <=> CoA + [Dihydrolipoyllysine-residue (2-methylpropanoyl)transferase] S-(2-methylbutanoyl)dihydrolipoyllysine (R03174, EC 2.3.1.168). Catalysed by 2-oxoisovalerate dehydrogenase E2 component (dihydrolipoyl transacylase): 101490976.
- Lathosterol <=> 5alpha-Cholest-8-en-3beta-ol (R03353, EC 5.3.3.5). Catalysed by cholestenol Delta-isomerase: 101505961.
- (3Z)-Phytochromobilin <=> Biliverdin. (3Z)-Phytochromobilin + 2 Oxidized ferredoxin <=> Biliverdin + 2 Reduced ferredoxin (R03678, EC 1.3.7.4). Catalysed by phytochromobilin:ferredoxin oxidoreductase: 101506703.
- 5-Phosphoribosylamine <=> 5'-Phosphoribosylglycinamide. ATP + 5-Phosphoribosylamine + Glycine <=> ADP + Orthophosphate + 5'-Phosphoribosylglycinamide (R04144, EC 6.3.4.13). Catalysed by phosphoribosylamine---glycine ligase: 101491186, 101495336.
- 5'-Phosphoribosylglycinamide <=> 5'-Phosphoribosyl-N-formylglycinamide. 10-Formyltetrahydrofolate + 5'-Phosphoribosylglycinamide <=> Tetrahydrofolate + 5'-Phosphoribosyl-N-formylglycinamide (R04325, EC 2.1.2.2). Catalysed by phosphoribosylglycinamide formyltransferase: 101500851, 101509497.
- 5'-Phosphoribosyl-N-formylglycinamide <=> 2-(Formamido)-N1-(5'-phosphoribosyl)acetamidine. ATP + 5'-Phosphoribosyl-N-formylglycinamide + L-Glutamine + H2O <=> ADP + Orthophosphate + 2-(Formamido)-N1-(5'-phosphoribosyl)acetamidine + L-Glutamate (R04463, EC 6.3.5.3). Catalysed by phosphoribosylformylglycinamidine synthase: 101509746.
- 2-(Formamido)-N1-(5'-phosphoribosyl)acetamidine <=> Aminoimidazole ribotide. ATP + 2-(Formamido)-N1-(5'-phosphoribosyl)acetamidine <=> ADP + Orthophosphate + Aminoimidazole ribotide (R04208, EC 6.3.3.1). Catalysed by phosphoribosylformylglycinamidine cyclo-ligase: 101490723, 101504000.
- 1-(5-Phospho-D-ribosyl)-5-amino-4-imidazolecarboxylate <=> Aminoimidazole ribotide. 1-(5-Phospho-D-ribosyl)-5-amino-4-imidazolecarboxylate <=> Aminoimidazole ribotide + CO2 (R04209, EC 4.1.1.21). Catalysed by phosphoribosylaminoimidazole carboxylase: 101492527.
- 1-(5-Phospho-D-ribosyl)-5-amino-4-imidazolecarboxylate <=> 1-(5'-Phosphoribosyl)-5-amino-4-(N-succinocarboxamide)-imidazole. ATP + 1-(5-Phospho-D-ribosyl)-5-amino-4-imidazolecarboxylate + L-Aspartate <=> ADP + Orthophosphate + 1-(5'-Phosphoribosyl)-5-amino-4-(N-succinocarboxamide)-imidazole (R04591, EC 6.3.2.6). Catalysed by phosphoribosylaminoimidazole-succinocarboxamide synthase: 101503546.
- 1-(5'-Phosphoribosyl)-5-amino-4-(N-succinocarboxamide)-imidazole <=> 1-(5'-Phosphoribosyl)-5-amino-4-imidazolecarboxamide. 1-(5'-Phosphoribosyl)-5-amino-4-(N-succinocarboxamide)-imidazole <=> Fumarate + 1-(5'-Phosphoribosyl)-5-amino-4-imidazolecarboxamide (R04559, EC 4.3.2.2). Catalysed by adenylosuccinate lyase: 101499539.
- 1-(5'-Phosphoribosyl)-5-amino-4-imidazolecarboxamide <=> 1-(5'-Phosphoribosyl)-5-formamido-4-imidazolecarboxamide. 10-Formyltetrahydrofolate + 1-(5'-Phosphoribosyl)-5-amino-4-imidazolecarboxamide <=> Tetrahydrofolate + 1-(5'-Phosphoribosyl)-5-formamido-4-imidazolecarboxamide (R04560, EC 2.1.2.3). Catalysed by phosphoribosylaminoimidazolecarboxamide formyltransferase / IMP cyclohydrolase: 101494059.
- (2S,3S)-3-Hydroxy-2-methylbutanoyl-CoA <=> 2-Methylbut-2-enoyl-CoA. (2S,3S)-3-Hydroxy-2-methylbutanoyl-CoA <=> 2-Methylbut-2-enoyl-CoA + H2O (R04204, EC 4.2.1.17). Catalysed by enoyl-CoA hydratase: 101501633.
- (-)-Jasmonic acid <=> Methyl jasmonate. S-Adenosyl-L-methionine + (-)-Jasmonic acid <=> S-Adenosyl-L-homocysteine + Methyl jasmonate (R05759, EC 2.1.1.141). Catalysed by jasmonate O-methyltransferase: 101493954.
- Divinyl chlorophyllide a <=> Chlorophyllide. Divinyl chlorophyllide a + NADPH + H+ <=> Chlorophyllide + NADP+ (R06272, EC 1.3.1.75). Catalysed by divinyl chlorophyllide a 8-vinyl-reductase: 101497324.
- Chlorophyllide <=> Protochlorophyllide. Chlorophyllide + NADP+ <=> Protochlorophyllide + NADPH + H+ (R03845, EC 1.3.1.33). Catalysed by protochlorophyllide reductase: 101508167.
- Protochlorophyllide <=> Divinylprotochlorophyllide. Divinylprotochlorophyllide + NADPH + H+ <=> Protochlorophyllide + NADP+ (R06896, EC 1.3.1.75). Catalysed by divinyl chlorophyllide a 8-vinyl-reductase: 101497324.
- Chlorophyllide <=> Chlorophyll a. Chlorophyll a + H2O <=> Chlorophyllide + Phytol (R05618, EC 3.1.1.14). Catalysed by chlorophyllase: 101490133.
- Chlorophyll a <=> Pheophytin a. Chlorophyll a + 2 H+ <=> Pheophytin a + Magnesium cation (R08584, EC 4.99.1.10). Catalysed by magnesium dechelatase: 101506979, 101509366.
- Chlorophyllide <=> Chlorophyll a. Chlorophyllide + Phytyl diphosphate <=> Chlorophyll a + Diphosphate (R06284, EC 2.5.1.62). Catalysed by chlorophyll/bacteriochlorophyll a synthase: 101495080.
- Chlorophyllide <=> 7(1)-Hydroxychlorophyllide a. Chlorophyllide + Oxygen + NADPH + H+ <=> 7(1)-Hydroxychlorophyllide a + H2O + NADP+ (R08203, EC 1.14.13.122). Catalysed by chlorophyllide a oxygenase: 101515232.
- 7(1)-Hydroxychlorophyllide a <=> Chlorophyllide b. 7(1)-Hydroxychlorophyllide a + Oxygen + NADPH + H+ <=> Chlorophyllide b + 2 H2O + NADP+ (R08204, EC 1.14.13.122). Catalysed by chlorophyllide a oxygenase: 101515232.
- Chlorophyllide b <=> Chlorophyll b. Chlorophyllide b + Phytyl diphosphate <=> Chlorophyll b + Diphosphate (R09067, EC 2.5.1.62). Catalysed by chlorophyll/bacteriochlorophyll a synthase: 101495080.
- Chlorophyll b <=> 7(1)-Hydroxychlorophyll a. 7(1)-Hydroxychlorophyll a + NAD+ <=> Chlorophyll b + NADH + H+ (R09069, EC 1.1.1.294). Catalysed by chlorophyll(ide) b reductase: 101491095, 101491424.
- 7(1)-Hydroxychlorophyll a <=> Chlorophyll a. 7(1)-Hydroxychlorophyll a + 2 Reduced ferredoxin + 2 H+ <=> Chlorophyll a + 2 Oxidized ferredoxin + H2O (R09071, EC 1.17.7.2). Catalysed by 7-hydroxymethyl chlorophyll a reductase: 101507596.
- Chlorophyll b <=> 7(1)-Hydroxychlorophyll a. 7(1)-Hydroxychlorophyll a + NADP+ <=> Chlorophyll b + NADPH + H+ (R09070, EC 1.1.1.294). Catalysed by chlorophyll(ide) b reductase: 101491095, 101491424.
- Chlorophyllide b <=> Chlorophyll b. Chlorophyll b + H2O <=> Chlorophyllide b + Phytol (R09068, EC 3.1.1.14). Catalysed by chlorophyllase: 101490133.
- 7(1)-Hydroxychlorophyllide a <=> Chlorophyllide b. 7(1)-Hydroxychlorophyllide a + NAD+ <=> Chlorophyllide b + NADH + H+ (R08914, EC 1.1.1.294). Catalysed by chlorophyll(ide) b reductase: 101491095, 101491424.
- 7(1)-Hydroxychlorophyllide a <=> Chlorophyllide b. 7(1)-Hydroxychlorophyllide a + NADP+ <=> Chlorophyllide b + NADPH + H+ (R08915, EC 1.1.1.294). Catalysed by chlorophyll(ide) b reductase: 101491095, 101491424.
- Chlorophyllide <=> Pheophorbide a. Chlorophyllide + 2 H+ <=> Pheophorbide a + Magnesium cation (R09033, EC 4.99.1.10). Catalysed by magnesium dechelatase: 101506979, 101509366.
- Pheophorbide a <=> Red chlorophyll catabolite. Pheophorbide a + 2 Reduced ferredoxin + 2 H+ + Oxygen <=> Red chlorophyll catabolite + 2 Oxidized ferredoxin (R08921, EC 1.14.15.17). Catalysed by pheophorbide a oxygenase: 101513298.
- Bacteriochlorophyllide a <=> Geranylgeranyl bacteriochlorophyllide a. Geranylgeranyl diphosphate + Bacteriochlorophyllide a <=> Geranylgeranyl bacteriochlorophyllide a + Diphosphate (R11514, EC 2.5.1.133). Catalysed by chlorophyll/bacteriochlorophyll a synthase: 101495080.
- Divinyl chlorophyllide a <=> Divinylprotochlorophyllide. Divinyl chlorophyllide a + NADP+ <=> Divinylprotochlorophyllide + NADPH + H+ (R06286, EC 1.3.1.33). Catalysed by protochlorophyllide reductase: 101508167.
- (-)-Epiafzelechin <=> Pelargonidin. (-)-Epiafzelechin + 2 NADP+ <=> Pelargonidin + 2 NADPH + H+ (R06541, EC 1.3.1.77). Catalysed by anthocyanidin reductase: 101494604.
- (-)-Epicatechin <=> Cyanidin. (-)-Epicatechin + 2 NADP+ <=> Cyanidin + 2 NADPH + H+ (R06542, EC 1.3.1.77). Catalysed by anthocyanidin reductase: 101494604.
- Cyanidin <=> Leucocyanidin. Cyanidin + Succinate + CO2 + 2 H2O <=> Leucocyanidin + 2-Oxoglutarate + Oxygen + H+ (R05036, EC 1.14.20.4). Catalysed by anthocyanidin synthase: 101511289.
- Leucocyanidin <=> Taxifolin. Leucocyanidin + NADP+ <=> Taxifolin + NADPH + H+ (R03636, EC 1.1.1.219). Catalysed by bifunctional dihydroflavonol 4-reductase/flavanone 4-reductase: 101491984, 101492767.
- Leucocyanidin <=> Taxifolin. Leucocyanidin + 2-Oxoglutarate + Oxygen <=> Taxifolin + Succinate + CO2 + H2O (R05723, EC 1.14.20.4). Catalysed by anthocyanidin synthase: 101511289.
- Leucocyanidin <=> (+)-Catechin. Leucocyanidin + NADPH + H+ <=> (+)-Catechin + NADP+ + H2O (R06532, EC 1.17.1.3). Catalysed by leucoanthocyanidin reductase: 101493305.
- (-)-Epigallocatechin <=> Delphinidin. (-)-Epigallocatechin + 2 NADP+ <=> Delphinidin + 2 NADPH + H+ (R06543, EC 1.3.1.77). Catalysed by anthocyanidin reductase: 101494604.
- Delphinidin <=> Leucodelphinidin. Delphinidin + Succinate + CO2 + 2 H2O <=> Leucodelphinidin + 2-Oxoglutarate + Oxygen + H+ (R05037, EC 1.14.20.4). Catalysed by anthocyanidin synthase: 101511289.
- Leucodelphinidin <=> Dihydromyricetin. Leucodelphinidin + NADP+ <=> Dihydromyricetin + NADPH + H+ (R05038, EC 1.1.1.219). Catalysed by bifunctional dihydroflavonol 4-reductase/flavanone 4-reductase: 101491984, 101492767.
- Leucodelphinidin <=> (+)-Gallocatechin. Leucodelphinidin + NADPH + H+ <=> (+)-Gallocatechin + NADP+ + H2O (R06533, EC 1.17.1.3). Catalysed by leucoanthocyanidin reductase: 101493305.
- Lathosterol <=> 7-Dehydrocholesterol. Lathosterol + 2 Ferrocytochrome b5 + Oxygen + 2 H+ <=> 7-Dehydrocholesterol + 2 Ferricytochrome b5 + 2 H2O (R07215, EC 1.14.19.20). Catalysed by Delta7-sterol 5-desaturase: 101511716.
- 1,7-Dimethylxanthine <=> 1,7-Dimethyluric acid. 1,7-Dimethylxanthine + Oxygen + H2O <=> 1,7-Dimethyluric acid + Hydrogen peroxide (R07977, EC 1.17.3.2). Catalysed by xanthine dehydrogenase/oxidase: 101495267.
- Primary fluorescent chlorophyll catabolite <=> Red chlorophyll catabolite. Primary fluorescent chlorophyll catabolite + 2 Oxidized ferredoxin <=> Red chlorophyll catabolite + 2 Reduced ferredoxin + 2 H+ (R09032, EC 1.3.7.12). Catalysed by red chlorophyll catabolite reductase: 101488374.
- Long-chain aldehyde <=> Alkane. Long-chain aldehyde <=> Alkane + CO (R09466, EC 4.1.99.5). Catalysed by aldehyde decarbonylase: 101508006, 101514081, 101514846.
- (2E,6E)-Farnesol <=> trans,trans-Farnesyl phosphate. (2E,6E)-Farnesol + CTP <=> trans,trans-Farnesyl phosphate + CDP (R09849, EC 2.7.1.216). Catalysed by farnesol kinase: 101508675, 101508996.
- (+)-Secoisolariciresinol <=> (-)-Lariciresinol. (+)-Secoisolariciresinol + NADP+ <=> (-)-Lariciresinol + NADPH + H+ (R10228, EC 1.23.1.4). Catalysed by pinoresinol/lariciresinol reductase: 101492057, CAIFR.
- (-)-Lariciresinol <=> (-)-Pinoresinol. (-)-Lariciresinol + NADP+ <=> (-)-Pinoresinol + NADPH + H+ (R10227, EC 1.23.1.3). Catalysed by pinoresinol/lariciresinol reductase: 101492057, CAIFR.
- (2E,6E)-Farnesol <=> 2-trans,6-trans-Farnesal. (2E,6E)-Farnesol + NAD+ <=> 2-trans,6-trans-Farnesal + NADH + H+ (R10412, EC 1.1.1.354). Catalysed by NAD+-dependent farnesol dehydrogenase: 101492439.
- Very-long-chain (3R)-3-hydroxyacyl-CoA <=> Very-long-chain 3-oxoacyl-CoA. Very-long-chain (3R)-3-hydroxyacyl-CoA + NADP+ <=> Very-long-chain 3-oxoacyl-CoA + NADPH + H+ (R10826, EC 1.1.1.330). Catalysed by 17beta-estradiol 17-dehydrogenase / very-long-chain 3-oxoacyl-CoA reductase: 101497308, 101497630, 101509422, 105852257.
- Very-long-chain (3R)-3-hydroxyacyl-CoA <=> Very-long-chain trans-2,3-dehydroacyl-CoA. Very-long-chain (3R)-3-hydroxyacyl-CoA <=> Very-long-chain trans-2,3-dehydroacyl-CoA + H2O (R10827, EC 4.2.1.134). Catalysed by very-long-chain (3R)-3-hydroxyacyl-CoA dehydratase: 101495386, 101495713, 101507943.
- Very-long-chain trans-2,3-dehydroacyl-CoA <=> Very-long-chain acyl-CoA. Very-long-chain acyl-CoA + NADP+ <=> Very-long-chain trans-2,3-dehydroacyl-CoA + NADPH + H+ (R10828, EC 1.3.1.93). Catalysed by very-long-chain enoyl-CoA reductase: 101508101.
- Bacteriochlorophyll a <=> Geranylgeranyl bacteriochlorophyllide a. Bacteriochlorophyll a + 3 NADP+ <=> Geranylgeranyl bacteriochlorophyllide a + 3 NADPH + 3 H+ (R11226, EC 1.3.1.111). Catalysed by geranylgeranyl diphosphate/geranylgeranyl-bacteriochlorophyllide a reductase: 101494746, 101504312.
- Dihydro-4-coumaroyl-CoA <=> Phloretin. Dihydro-4-coumaroyl-CoA + 3 Malonyl-CoA <=> Phloretin + 4 CoA + 3 CO2 (R12117, EC 2.3.1.74). Catalysed by chalcone synthase: 101489106, 101503025, CHS, 101513808, 101514543, 105852659.
- Phloretin <=> Phlorizin. UDP-glucose + Phloretin <=> UDP + Phlorizin (R12088, EC 2.4.1.357). Catalysed by phlorizin synthase: UGT88F9 (101490930), 101511986.
- 9-Hydroxy-12-oxo-10(E),15(Z)-octadecadienoic acid <=> 9-Hydroxy-12-oxo-15(Z)-octadecenoic acid. 9-Hydroxy-12-oxo-10(E),15(Z)-octadecadienoic acid + NADPH + H+ <=> 9-Hydroxy-12-oxo-15(Z)-octadecenoic acid + NADP+ (R12141, EC 1.3.1.-). Catalysed by chloroplastic oxoene reductase: 101507041, 101510505.
- Links (11R)-Carlactonoic acid and (11R)-Methyl carlactonoate. (11R)-Carlactonoic acid + S-Adenosyl-L-methionine <=> (11R)-Methyl carlactonoate + S-Adenosyl-L-homocysteine (R13561, EC 2.1.1.-). Catalysed by carlactonoate methyltransferase: 101497017.
- Links (11R)-Methyl carlactonoate and (11R)-Hydroxymethyl carlactonoate. (11R)-Methyl carlactonoate + 2-Oxoglutarate + Oxygen <=> (11R)-Hydroxymethyl carlactonoate + Succinate + CO2 (R13562, EC 1.14.11.-). Catalysed by methylcarlactonoate oxidoreductase: 101490854.
- UDP-glucose <=> D-Glucose 1-phosphate. UDP-glucose + H2O <=> UMP + D-Glucose 1-phosphate (R00287, EC 3.6.1.9). Catalysed by ectonucleotide pyrophosphatase/phosphodiesterase family member 1/3: 101507998, 105852243.
- UDP-glucose <=> D-Glucose 1-phosphate. UTP + D-Glucose 1-phosphate <=> Diphosphate + UDP-glucose (R00289, EC 2.7.7.64, 2.7.7.9). Catalysed by UTP--glucose-1-phosphate uridylyltransferase: 101489484, 101490076, 101490610; UDP-sugar pyrophosphorylase: 101505137.
- UDP-glucose <=> Amylose. UDP-glucose + Amylose <=> UDP + Amylose (R00292, EC 2.4.1.242). Catalysed by granule-bound starch synthase: 101494573, 101497940, 101515416.
- D-Fructose <=> D-Fructose 6-phosphate. ATP + D-Fructose <=> ADP + D-Fructose 6-phosphate (R00760, EC 2.7.1.1, 2.7.1.4). Catalysed by hexokinase: 101489163, 101489792, 101494379, 101494846, 101500811, 101513398; fructokinase: 101488297, 101495617, 101496851, 101498777, 101505970, 101507630.
- UDP-glucose <=> Sucrose 6'-phosphate. UDP-glucose + D-Fructose 6-phosphate <=> UDP + Sucrose 6'-phosphate (R00766, EC 2.4.1.14). Catalysed by sucrose-phosphate synthase: 101493995, 101499894, 101506259.
- Sucrose 6'-phosphate <=> Sucrose. Sucrose 6'-phosphate + H2O <=> Sucrose + Orthophosphate (R00805, EC 3.1.3.24). Catalysed by sucrose-6-phosphatase: 101495120, 101505023.
- Sucrose <=> D-Fructose. Sucrose + H2O <=> D-Fructose + D-Glucose (R00801, EC 3.2.1.20, 3.2.1.26). Catalysed by alpha-glucosidase: 101508066; beta-fructofuranosidase: 101489501, 101490153, 101495725, 101496188, 101497282, 101504789, 101506637, 101512259, 101513089.
- Sucrose <=> UDP-glucose. UDP-glucose + D-Fructose <=> UDP + Sucrose (R00806, EC 2.4.1.13). Catalysed by sucrose synthase: 101490898, 101491581, 101494314, 101509229, 101511421, 101514095, 101514674.
- UDP-glucose <=> alpha,alpha'-Trehalose 6-phosphate. UDP-glucose + alpha-D-Glucose 6-phosphate <=> UDP + alpha,alpha'-Trehalose 6-phosphate (R02737, EC 2.4.1.15). Catalysed by trehalose 6-phosphate synthase/phosphatase: 101489971, 101492749, 101494953, 101499806, 101502983, 101507748, 101508553, 101510529, 101511455, 101513046.
- alpha,alpha'-Trehalose 6-phosphate <=> alpha,alpha-Trehalose. alpha,alpha'-Trehalose 6-phosphate + H2O <=> alpha,alpha-Trehalose + Orthophosphate (R02778, EC 3.1.3.12). Catalysed by trehalose 6-phosphate phosphatase: 101497870, 101499987, 101500454, 101503089, 101506623, 101508011, 101508225, 101514591, 101514657; trehalose 6-phosphate synthase/phosphatase: 101489971, 101492749, 101494953, 101499806, 101502983, 101507748, 101508553, 101510529, 101511455, 101513046.
- Links UDP-glucose and UDP-6-sulfoquinovose. UDP-glucose + Sulfite <=> UDP-6-sulfoquinovose + H2O (R05775, EC 3.13.1.1). Catalysed by UDP-sulfoquinovose synthase: 101514545.
- (S)-3-Methyl-2-oxopentanoic acid + Enzyme N6-(lipoyl)lysine <=> [Dihydrolipoyllysine-residue (2-methylpropanoyl)transferase] S-(2-methylbutanoyl)dihydrolipoyllysine + CO2 (R04225, EC 1.2.4.4). Catalysed by 2-oxoisovalerate dehydrogenase E1 component subunit alpha: 101489436, 101510488; 2-oxoisovalerate dehydrogenase E1 component subunit beta: 101489657.
- Prephytoene diphosphate <=> all-trans-Phytoene + Diphosphate (R07270, EC 2.5.1.32). Catalysed by 15-cis-phytoene synthase: 101489077, 101501341, 101509318, 101513117.
- Episterol + 2 Ferrocytochrome b5 + Oxygen + 2 H+ <=> 5,7,24(28)-Ergostatrienol + 2 Ferricytochrome b5 + 2 H2O (R07505). Catalysed by Delta7-sterol 5-desaturase: 101511716.
- Enzyme N6-(dihydrolipoyl)lysine + NAD+ <=> Enzyme N6-(lipoyl)lysine + NADH + H+ (R07618, EC 1.8.1.4). Catalysed by dihydrolipoyl dehydrogenase: 101489871, 101491485, 101506895.

Other genes on the map
- 101513536: pyruvate, phosphate dikinase 2 [K01006; EC 2.7.9.1]
- 101493012: pyruvate decarboxylase 1-like [K01568; EC 4.1.1.1]
- 101496685: pyruvate decarboxylase 1 [K01568; EC 4.1.1.1]
- 101497155: pyruvate decarboxylase 2 [K01568; EC 4.1.1.1]
- 101499611: pyruvate decarboxylase 2-like [K01568; EC 4.1.1.1]
- 101505047: pyruvate decarboxylase 1-like [K01568; EC 4.1.1.1]
- 101503243: N-carbamoylputrescine amidase [K12251; EC 3.5.1.53]
- 101494725: cytochrome P450 734A1 [K15639; EC 1.14.-.-]
- 101499891: cytochrome P450 711A1 [K20771; EC 1.14.-.-]
- 101510162: cytochrome P450 711A1-like [K20771; EC 1.14.-.-]
- 101488889: gamma-glutamyl peptidase 5-like [K22314; EC 3.4.19.16]
- 101497879: gamma-glutamyl peptidase 5-like [K22314; EC 3.4.19.16]
- 101509568: gamma-glutamyl peptidase 5-like [K22314; EC 3.4.19.16]
- 101509890: gamma-glutamyl peptidase 5-like [K22314; EC 3.4.19.16]

Modules complete in this genome
- Lysine biosynthesis, DAP aminotransferase pathway, aspartate => lysine (M00527)
- Tocopherol/tocotorienol biosynthesis, homogentisate + phytyl/geranylgeranyl-PP => tocopherol/tocotorienol (M00112)
- Jasmonic acid biosynthesis (M00113)
- Valine/isoleucine biosynthesis, pyruvate => valine / 2-oxobutanoate => isoleucine (M00019)
- Cysteine biosynthesis, serine => cysteine (M00021)
- Shikimate pathway, phosphoenolpyruvate + erythrose-4P => chorismate (M00022)
- Tryptophan biosynthesis, chorismate => tryptophan (M00023)
- Riboflavin biosynthesis, plants and bacteria, GTP => riboflavin/FMN/FAD (M00125)
- Ethylene biosynthesis, methionine => ethylene (M00368)
- C10-C20 isoprenoid biosynthesis, bacteria (M00364)
- C10-C20 isoprenoid biosynthesis, plants (M00366)
- Histidine biosynthesis, PRPP => histidine (M00026)
- Tyrosine biosynthesis, chorismate => arogenate => tyrosine (M00040)
- Flavanone biosynthesis, phenylalanine => naringenin (M00137)
- Flavonoid biosynthesis, naringenin => pelargonidin (M00138)
- Monolignol biosynthesis, phenylalanine/tyrosine => monolignol (M00039)
- Castasterone biosynthesis, plants, campesterol => castasterone (M00371)
- Glyoxylate cycle (M00012)
- Abscisic acid biosynthesis, plants, 9'-cis-neoxanthin/9-cis-violaxanthin => abscisic acid (M00372)
- Ascorbate biosynthesis, plants, fructose-6P => ascorbate (M00114)
- Threonine biosynthesis, aspartate => homoserine => threonine (M00018)
- Heme biosynthesis, plants and bacteria, glutamate => heme (M00121)
- C5 isoprenoid biosynthesis, mevalonate pathway (M00095)
- C5 isoprenoid biosynthesis, non-mevalonate pathway (M00096)
- Lycopene biosynthesis, geranylgeranyl-PP => lycopene (M00097)
- Photorespiration (M00532)
- Leucine biosynthesis, 2-oxoisovalerate => 2-oxoisocaproate (M00432)
- Phenylalanine biosynthesis, chorismate => arogenate => phenylalanine (M00910)
- Gibberellin A12 biosynthesis, plants, GAPP => GA12 (M00927)
- Flavanone biosynthesis, p-coumaroyl-CoA => liquiritigenin (M00940)
- Phytosterol biosynthesis, squalene 2,3-epoxide => campesterol/sitosterol (M00917)
- Phylloquinone biosynthesis, chorismate (+ phytyl-PP) => phylloquinol (M00932)
- Plastoquinone biosynthesis, homogentisate + solanesyl-PP => plastoquinol (M00933)
- Isoflavone biosynthesis, liquiritigenin/naringenin => daidzein/genistein (M00941)
- Pterocarpan biosynthesis, daidzein => medicarpin (M00942)
- Gibberellin A4/A1 biosynthesis, plants, GA12/GA53 => GA4/GA1 (M00928)
- Lutein biosynthesis, plants, lycopene => lutein (M01040)
- Xanthophyll cycle (M01046)
- Zeaxanthin biosynthesis, lycopene => beta-carotene => zeaxanthin (M01045)
